Folate metabolism in Lactobacillus paracasei subsp paracasei Lpp49
Subsystem of AGORA2 Lactobacillus paracasei subsp paracasei Lpp49, a genome-scale metabolic model of Lactobacillus paracasei subsp paracasei Lpp49, version 2.01. It holds 18 reactions and 16 genes.
Reactions are grouped by the subsystem they have in other AGORA2 strains.

- 5-formyltetrahydrofolate(2-) + L-glutamate <-> H+ + N-Formyl-L-glutamate + 5,6,7,8-Tetrahydrofolate in the cytoplasm. 5-Formyltetrahydrofolate:L-glutamate N-formiminotransferase, encoded by LPP49_RS09125 or WP_003598901.1.
- 7,8-Dihydrofolate + H+ + NADPH <-> NADP+ + 5,6,7,8-Tetrahydrofolate in the cytoplasm. Dihydrofolate Reductase (EC 1.5.1.3), encoded by 1256213.3.1628_12.peg.
- ATP + L-glutamate + 5,6,7,8-Tetrahydrofolate -> ADP + H+ + phosphate + Tetrahydrofolyl-[Glu](2) in the cytoplasm. TetrahydrofolateL-glutamate gamma-ligase (ADP-forming) (EC 6.3.2.17), encoded by 1256213.3.2757_11_19.peg.
- 5-Formiminotetrahydrofolate + L-glutamate <-> N-Formimidoyl-L-glutamate + H+ + 5,6,7,8-Tetrahydrofolate in the cytoplasm. Glutamate formiminotransferase (EC 2.1.2.5) @ Glutamate formyltransferase, encoded by WP_003598901.1 or LPP49_RS09125.
- Glycine + NAD+ + 5,6,7,8-Tetrahydrofolate -> CO2 + 5,10-Methylenetetrahydrofolate + NADH + Ammonium in the cytoplasm. Glycine Cleavage System (EC 2.1.2.10), encoded by WP_012491680.1 or LPP49_RS11285.
- 5-Methyltetrahydrofolate + NADP+ <-> 2 H+ + 5,10-Methylenetetrahydrofolate + NADPH in the cytoplasm. methylenetetrahydrofolate reductase NADPH2 (EC 1.5.1.20), encoded by LPP49_RS03170.
- 5,10-Methylenetetrahydrofolate + NADP+ <-> 5,10-Methenyltetrahydrofolate + NADPH in the cytoplasm. Methylenetetrahydrofolate Dehydrogenase (NADP) (EC 1.5.1.5), encoded by LPP49_RS09060 and LPP49_RS09060.
- 5-formyltetrahydrofolate(2-) + H+ <-> H2O + 5,10-Methenyltetrahydrofolate in the cytoplasm. aminomethyltransferase, encoded by LPP49_RS11285 or WP_012491680.1.
- H2O + 5,10-Methenyltetrahydrofolate <-> 10-Formyltetrahydrofolate + H+ in the cytoplasm. Methenyltetrahydrofolate Cyclohydrolase (EC 3.5.4.9), encoded by LPP49_RS09060 and LPP49_RS09060.
- 10-Formyltetrahydrofolate + ATP + 4 L-glutamate -> 10-formyltetrahydrofolate-[Glu](5) + ADP + 3 H2O + H+ + phosphate in the cytoplasm. Folylpolyglutamate Synthetase (10Fthf) (EC 6.3.2.17), encoded by LPP49_RS00935 and LPP49_RS00935.
- N2-Formyl-N1-(5-phospho-D-ribosyl)glycinamide + 2 H+ + 5,6,7,8-Tetrahydrofolate <-> N1-(5-Phospho-D-ribosyl)glycinamide + H2O + 5,10-Methenyltetrahydrofolate in the cytoplasm. rxn03005, encoded by LPP49_RS11285 or WP_012491680.1.
- 7,8-dihydroneopterin 3-triphosphate(4-) + 3 H2O -> Dihydroneopterin + 2 H+ + 3 phosphate in the cytoplasm. alkaline phosphatase (Dihydroneopterin) (EC 3.1.3.1), encoded by WP_003562974.1.
- Dihydroneopterin -> 2-Amino-4-hydroxy-6-hydroxymethyl-7,8-dihydropteridine + glycolaldehyde in the cytoplasm. dihydroneopterin aldolase (EC 4.1.2.25), no gene assigned.
- 2-Amino-4-hydroxy-6-hydroxymethyl-7,8-dihydropteridine + 4-Aminobenzoate -> Dihydropteroate + H2O in the cytoplasm. dihydropteroate synthase (EC 2.5.1.15), no gene assigned.
- ATP + Dihydropteroate + L-glutamate -> ADP + 7,8-Dihydrofolate + H+ + phosphate in the cytoplasm. dihydrofolate synthase (EC 6.3.2.12), encoded by 1256213.3.2757_11_19.peg.
- 7,8-Dihydrofolate + NADP+ <-> Folate + NADPH in the cytoplasm. dihydrofolate reductase (EC 1.5.1.3), encoded by WP_003579093.1 or LPP49_RS06225.
- meso-2,6-Diaminoheptanedioate + H2O + NADP+ <-> H+ + L-2-Amino-6-oxopimelate + NADPH + Ammonium in the cytoplasm. Meso-diaminopimelate D-dehydrogenase (EC 1.4.1.16), encoded by 1256213.3.73.peg.
- 5-formyltetrahydrofolate(2-) + ATP -> ADP + 5,10-Methenyltetrahydrofolate + phosphate in the cytoplasm. 5-Formethyltetrahydrofolate Cyclo-Ligase (EC 6.3.3.2), encoded by LPP49_RS10035 or WP_003569255.1 or WP_003566999.1.

Genes: LPP49_RS09125, WP_003598901.1, WP_003562974.1, 1256213.3.73.peg, WP_003579093.1, LPP49_RS06225, 1256213.3.1628_12.peg, 1256213.3.2757_11_19.peg, LPP49_RS11285, WP_012491680.1, LPP49_RS00935, LPP49_RS10035, WP_003569255.1, WP_003566999.1, LPP49_RS03170, LPP49_RS09060